Exchange and demand reactions in Lachnoclostridium sp. An131
Subsystem of 1965555.0 (lanl/friendlyNets), a genome-scale metabolic model of Lachnoclostridium sp. An131. It holds 101 reactions.

Boundary reactions, extracellular space, both ways: Urea; Galactose; L-methionine R-oxide; Pb; L-alanylglycine; ala-L-Thr-L; PPi; H+; ala-L-glu-L; Salicin; L-Proline; Na+; Cd2+; Cbl; D-Allose; GLUM; D-Fructose; Glycerol-3-phosphate; L-Glutamate; Cu2+; L-Leucine; D-Mannitol; chromate; Cys-Gly; Maltose; K+; Nicotinamide ribonucleotide; Gly-Met; Phosphate; L-Methionine; ala-L-asp-L; Sucrose; Dulcose; Gly-Phe; Spermidine; D-Methionine; L-Aspartate; N-Acetyl-D-glucosamine; L-Alanine; Gly-Cys; Ursin; Putrescine; XAN; Gly-Gln; Riboflavin; Amylotriose; Sorbitol; Vitamin B12r; D-Alanine; Glycine; D-Mannose; Fe2+; Thyminose; Zn2+; Formate; Gly-Tyr; Co2+; L-Methionine S-oxide; Hg2+; Ala-Leu; gly-asp-L; D-Glucose; TRHL; D-Ribose; HYXN; gly-pro-L; Mg; Maltohexaose; Gly-Leu; L-Isoleucine; BIOT; L-Ascorbate; Vitamin B12; gly-glu-L; Ala-Gln; Uracil; L-Glutamine; met-L-ala-L; L-Valine; gly-asn-L; Ala-His; CELB; Ciliatine; Calomide; Ala-Ala; H2O; fe3; O2; CO2.

Boundary reactions, cytosol, leaves the system: Biomass; glycogen(n-1); S-Adenosyl-4-methylthio-2-oxobutanoate.

Boundary reactions, extracellular space, enters the system: Thiamin; Mn2+; Folate; GSH; Ca2+; Heme; Cl-; 1,2-Diacyl-sn-glycerol dioctadecanoyl.

Boundary reactions, extracellular space, leaves the system: 7-8-Diaminononanoate.